Lactobacillus reuteri CF48-3A (opencobra/cobratoolbox): Galactose metabolism
Organism: Limosilactobacillus reuteri CF48-3A
6 reactions and 8 genes.

1. b-galactosidase, EC 3.2.1.108, 3.2.1.23
   H2O + Lactose -> D-Galactose + D-glucose  (cytosol)
   Genes: 525341.3.peg.1219 or (525341.3.peg.437 and 525341.3.peg.438)

2. Galactokinase
   ATP + D-Galactose -> ADP + (2R,3R,4S,5R,6R)-3,4,5-trihydroxy-6-(hydroxymethyl)oxan-2-yl phosphate + H+  (cytosol)
   Genes: 525341.3.peg.203

3. Galactose-1-Phosphate Uridylyltransferase, EC 2.7.7.10, 2.7.7.64
   (2R,3R,4S,5R,6R)-3,4,5-trihydroxy-6-(hydroxymethyl)oxan-2-yl phosphate + H+ + UTP <-> Diphosphate + UDP-D-galactose(2-)  (cytosol)
   Genes: 525341.3.peg.204

4. UDPglucose 4-Epimerase, EC 5.1.3.2
   UDPglucose <-> UDP-D-galactose(2-)  (cytosol)
   Genes: 525341.3.peg.1243 or 525341.3.peg.557

5. UDPglucose-Hexose-1-Phosphate Uridylyltransferase, EC 2.7.7.12
   (2R,3R,4S,5R,6R)-3,4,5-trihydroxy-6-(hydroxymethyl)oxan-2-yl phosphate + UDPglucose <-> D-Glucose 1-phosphate + UDP-D-galactose(2-)  (cytosol)

6. UTP-Glucose-1-Phosphate Uridylyltransferase
   D-Glucose 1-phosphate + H+ + UTP <-> Diphosphate + UDPglucose  (cytosol)
   Genes: 525341.3.peg.525